Amino sugar and nucleotide sugar metabolism in an organism or community that the file does not name
Subsystem of BIN_15_SEED_model (celawson87/reverseEcology), a genome-scale metabolic model of an organism or community that the file does not name. It holds 8 reactions and 15 genes.
The model file names no subsystems; reactions are grouped by the subsystem or pathway that their identifiers have in BiGG, VMH, KEGG or MetaCyc, so a group may be only a fragment of its pathway.

1. Phosphoenolpyruvate:UDP-N-acetyl-D-glucosamine (rxn00461_c0), EC 2.5.1.7
   Phosphoenolpyruvate + UDP-N-acetylglucosamine <-> UDP-N-acetylglucosamine enolpyruvate + H+ + Phosphate  (cytosol_0)
   Genes: kb|g.261670.CDS.471 or kb|g.261670.CDS.470

2. UDP-N-acetylmuramate:NADP+ oxidoreductase (rxn02285_c0), EC 1.1.1.158
   UDP-MurNAc + NADP <-> UDP-N-acetylglucosamine enolpyruvate + H+ + NADPH  (cytosol_0)
   Genes: kb|g.261670.CDS.1000

3. UDP-N-acetyl-D-glucosamine 4-epimerase (rxn00295_c0), EC 5.1.3.7
   UDP-N-acetylglucosamine <-> UDP-N-acetyl-D-galactosamine  (cytosol_0)
   Genes: kb|g.261670.CDS.1099 or kb|g.261670.CDS.890 or kb|g.261670.CDS.366 or kb|g.261670.CDS.678 or kb|g.261670.CDS.248 or kb|g.261670.CDS.1424 or kb|g.261670.CDS.1100

4. D-Glucosamine 1-phosphate 1,6-phosphomutase (rxn01485_c0), EC 5.4.2.2
   D-Glucosamine1-phosphate <-> D-Glucosamine phosphate  (cytosol_0)
   Genes: kb|g.261670.CDS.569

5. UDP-N-acetyl-D-glucosamine 2-epimerase (rxn00292_c0), EC 5.1.3.14
   H2O + UDP-N-acetylglucosamine -> UDP + N-Acetyl-D-mannosamine  (cytosol_0)
   Genes: kb|g.261670.CDS.364

6. N-Acetylneuraminate pyruvate-lyase (pyruvate-phosphorylating) (rxn01316_c0), EC 2.5.1.56
   H2O + N-Acetyl-D-mannosamine + Phosphoenolpyruvate -> H+ + Phosphate + Neu5Ac  (cytosol_0)
   Genes: kb|g.261670.CDS.363 or kb|g.261670.CDS.379

7. UDP-N-acetyl-D-glucosamine 2-epimerase (rxn00297_c0), EC 5.1.3.14
   UDP-N-acetylglucosamine <-> UDP-N-acetyl-D-mannosamine  (cytosol_0)
   Genes: kb|g.261670.CDS.364

8. CDPglucose 4,6-hydro-lyase (rxn01750_c0), EC 4.2.1.45
   CDP-glucose -> H2O + CDP-4-dehydro-6-deoxy-D-glucose  (cytosol_0)
   Genes: kb|g.261670.CDS.1176

Genes: kb|g.261670.CDS.471, kb|g.261670.CDS.470, kb|g.261670.CDS.363, kb|g.261670.CDS.379, kb|g.261670.CDS.1099, kb|g.261670.CDS.890, kb|g.261670.CDS.366, kb|g.261670.CDS.678, kb|g.261670.CDS.248, kb|g.261670.CDS.1424, kb|g.261670.CDS.1100, kb|g.261670.CDS.569, kb|g.261670.CDS.364, kb|g.261670.CDS.1176, kb|g.261670.CDS.1000